Lactobacillus taiwanensis strain 114e (Tjmoutinho/Lactobacillus): Amino sugar and nucleotide sugar metabolism
Organism: Lactobacillus taiwanensis
14 reactions and 12 genes.
The model file names no subsystems; reactions are grouped by the subsystem or pathway that their identifiers have in BiGG, VMH, KEGG or MetaCyc, so a group may be only a fragment of its pathway.

- CDPparatose <=> CDPtyvelose in the cytosol. CDP-3,6-dideoxy-D-glucose 2-epimerase (EC 5.1.3.10), encoded by 508451_._14_._peg_._1664.
- H2O + N-Acetyl-D-glucosamine 6-phosphate <=> Acetate + D-Glucosamine phosphate in the cytosol. N-Acetyl-D-glucosamine-6-phosphate amidohydrolase (EC 3.5.1.25), encoded by 508451_._14_._peg_._318.
- H2O + D-Glucosamine phosphate => NH3 + D-fructose-6-phosphate in the cytosol. D-glucosamine-6-phosphate aminohydrolase (ketol isomerizing) (EC 3.5.99.6), encoded by 508451_._14_._peg_._496.
- D-Glucosamine1-phosphate <=> D-Glucosamine phosphate in the cytosol. D-Glucosamine 1-phosphate 1,6-phosphomutase (EC 5.4.2.10), encoded by 508451_._14_._peg_._702.
- N-Acetyl-D-glucosamine 6-phosphate <=> N-Acetylmannosamine 6-phosphate in the cytosol. N-Acetyl-D-glucosamine 6-phosphate 2-epimerase (EC 5.1.3.9), encoded by 508451_._14_._peg_._1223.
- ATP + N-Acetyl-D-mannosamine <=> ADP + H+ + N-Acetylmannosamine 6-phosphate in the cytosol. ATP:N-acyl-D-mannosamine 6-phosphotransferase (EC 2.7.1.60), encoded by 508451_._14_._peg_._221.
- NADP + UDP-MurNAc <=> NADPH + H+ + UDP-N-acetylglucosamine enolpyruvate in the cytosol. UDP-N-acetylmuramate:NADP+ oxidoreductase (EC 1.1.1.158, 1.3.1.98), encoded by 508451_._14_._peg_._695.
- UDP-N-acetylglucosamine + Phosphoenolpyruvate <=> Phosphate + UDP-N-acetylglucosamine enolpyruvate in the cytosol. Phosphoenolpyruvate:UDP-N-acetyl-D-glucosamine 1-carboxyvinyl-transferase (EC 2.5.1.7), encoded by 508451_._14_._peg_._192.
- Acetyl-CoA + D-Glucosamine1-phosphate => CoA + H+ + N-Acetyl-D-glucosamine1-phosphate in the cytosol. Acetyl-CoA:D-glucosamine-1-phosphate N-acetyltransferase (EC 2.3.1.157), encoded by 508451_._14_._peg_._208 and 508451_._14_._peg_._208.
- UTP + N-Acetyl-D-glucosamine1-phosphate <=> PPi + UDP-N-acetylglucosamine in the cytosol. UTP:N-acetyl-alpha-D-glucosamine-1-phosphate uridylyltransferase (EC 2.7.7.23), encoded by 508451_._14_._peg_._208 and 508451_._14_._peg_._208.
- H2O + UDP-N-acetylglucosamine => UDP + N-Acetyl-D-mannosamine in the cytosol. UDP-N-acetyl-D-glucosamine 2-epimerase (EC 3.2.1.183, 5.1.3.14), encoded by 508451_._14_._peg_._1664.
- UDP-N-acetylglucosamine <=> UDP-N-acetyl-D-galactosamine in the cytosol. UDP-N-acetyl-D-glucosamine 4-epimerase (EC 5.1.3.2, 5.1.3.7), encoded by 508451_._14_._peg_._1809 or 508451_._14_._peg_._660.
- UDP-N-acetylglucosamine <=> UDP-N-acetyl-D-mannosamine in the cytosol. UDP-N-acetyl-D-glucosamine 2-epimerase (EC 5.1.3.14), encoded by 508451_._14_._peg_._1664.
- ATP + D-Galacturonate <=> ADP + H+ + D-Galacturonate 1-phosphate in the cytosol. ATP:D-galacturonate 1-phosphotransferase (EC 2.7.1.44), encoded by 508451_._14_._peg_._1609.